Inositol phosphate metabolism in Lactobacillus fermentum IFO 3956
Subsystem of AGORA 1.03 Lactobacillus fermentum IFO 3956, a genome-scale metabolic model of Lactobacillus fermentum IFO 3956. It holds 3 reactions and 1 gene.

1. Myo-Inositol 1-Phosphatase, EC 3.1.3.25
   H2O + 1D-myo-inositol 1-phosphate(2-) => myo-inositol + phosphate  (cytosol)
   Genes: 334390.12.peg.676

2. Myo-Inositol 3-Phosphatase, EC 3.1.3.25
   H2O + 1D-myo-inositol 3-phosphate(2-) => myo-inositol + phosphate  (cytosol)
   Genes: 334390.12.peg.676

3. Myo-Inositol 4-Phosphatase, EC 3.1.3.25
   H2O + 1D-myo-inositol 4-phosphate(2-) => myo-inositol + phosphate  (cytosol)
   Genes: 334390.12.peg.676